# Metabolic pathways - Fictibacillus arsenicus (part 6 of 8)
KEGG pathway far01100
Organism: Fictibacillus arsenicus (Prokaryotes > Bacteria > Bacilli > Fictibacillus)
Projected from a reference pathway through KEGG orthologs, so not all of it need apply to this organism.

[Further reactions]
* D-Ribose 5-phosphate <=> 5-Phospho-alpha-D-ribose 1-diphosphate. ATP + D-Ribose 5-phosphate <=> AMP + 5-Phospho-alpha-D-ribose 1-diphosphate (R01049, EC 2.7.6.1). Catalysed by ribose-phosphate pyrophosphokinase: ABE41_000260.
* D-Ribose 5-phosphate + D-Glyceraldehyde 3-phosphate + L-Glutamine <=> Pyridoxal phosphate. D-Ribose 5-phosphate + D-Glyceraldehyde 3-phosphate + L-Glutamine <=> Pyridoxal phosphate + L-Glutamate + 3 H2O + Orthophosphate (R10089, EC 4.3.3.6). Catalysed by pyridoxal 5'-phosphate synthase pdxS subunit: ABE41_000035; pyridoxal 5'-phosphate synthase pdxT subunit: ABE41_000040.
* 2-Oxoadipate <=> Glutaryl-CoA. 2-Oxoadipate + CoA + NAD+ <=> Glutaryl-CoA + CO2 + NADH + H+ (R01933, EC 1.2.1.-). Catalysed by dihydrolipoyl dehydrogenase: ABE41_003935, ABE41_008910, ABE41_012455; 2-oxoglutarate dehydrogenase E2 component (dihydrolipoamide succinyltransferase): ABE41_010960.
* Cadaverine <=> N-Hydroxycadaverine. Cadaverine + FADH2 + Oxygen <=> N-Hydroxycadaverine + FAD + H2O (R13598, EC 1.14.13.-). Catalysed by putrescine/cadaverine/1,3-diaminopropane N-hydroxylase: ABE41_004765.
* Malonyl-[acyl-carrier protein] + Hexadecanoyl-[acp] <=> 3-Oxostearoyl-[acp]. Hexadecanoyl-[acp] + Malonyl-[acyl-carrier protein] <=> 3-Oxostearoyl-[acp] + Acyl-carrier protein + CO2 (R07762, EC 2.3.1.179). Catalysed by 3-oxoacyl-[acyl-carrier-protein] synthase II: ABE41_008485, ABE41_017205.
* 3-Oxostearoyl-[acp] <=> (3R)-3-Hydroxyoctadecanoyl-[acyl-carrier protein]. 3-Oxostearoyl-[acp] + NADPH + H+ <=> (3R)-3-Hydroxyoctadecanoyl-[acyl-carrier protein] + NADP+ (R07763, EC 1.1.1.100). Catalysed by 3-oxoacyl-[acyl-carrier protein] reductase: ABE41_002480, ABE41_008250, ABE41_009540, fabG, ABE41_018210.
* (3R)-3-Hydroxyoctadecanoyl-[acyl-carrier protein] <=> (2E)-Octadecenoyl-[acp]. (3R)-3-Hydroxyoctadecanoyl-[acyl-carrier protein] <=> (2E)-Octadecenoyl-[acp] + H2O (R07764, EC 2.3.1.-, 4.2.1.-). Catalysed by 3-hydroxyacyl-[acyl-carrier-protein] dehydratase: ABE41_018905.
* (2E)-Octadecenoyl-[acp] <=> Octadecanoyl-[acyl-carrier protein]. (2E)-Octadecenoyl-[acp] + NADH + H+ <=> Octadecanoyl-[acyl-carrier protein] + NAD+ (R07765, EC 1.3.1.9). Catalysed by enoyl-[acyl-carrier protein] reductase I: ABE41_008635; enoyl-[acyl-carrier protein] reductase II: ABE41_003885.
* Octanoic acid <=> [Lipoyl-carrier protein E2]-N6-octanoyl-L-lysine. ATP + Octanoic acid + Lipoyl-carrier protein E2 <=> [Lipoyl-carrier protein E2]-N6-octanoyl-L-lysine + AMP + Diphosphate (R12429, EC 6.3.1.20). Catalysed by lipoate---protein ligase: ABE41_003810.
* Retinol <=> Retinal. Retinol + NAD+ <=> Retinal + NADH + H+ (R02124, EC 1.1.1.1). Catalysed by S-(hydroxymethyl)glutathione dehydrogenase / alcohol dehydrogenase: ABE41_004815, ABE41_007405.
* CoA <=> Acyl-carrier protein. CoA + Apo-[acyl-carrier protein] <=> Adenosine 3',5'-bisphosphate + Acyl-carrier protein (R01625, EC 2.7.8.7). Catalysed by holo-[acyl-carrier protein] synthase: ABE41_001155.
* Butanoyl-CoA <=> Acetoacetyl-CoA. Butanoyl-CoA + Acetoacetate <=> Butanoic acid + Acetoacetyl-CoA (R01365, EC 2.8.3.9). Catalysed by acetate CoA/acetoacetate CoA-transferase alpha subunit: ABE41_010680; acetate CoA/acetoacetate CoA-transferase beta subunit: ABE41_010685.
* Acetoacetyl-CoA <=> Acetoacetate. Succinyl-CoA + Acetoacetate <=> Succinate + Acetoacetyl-CoA (R00410, EC 2.8.3.5). Catalysed by 3-oxoacid CoA-transferase subunit A: ABE41_012260; 3-oxoacid CoA-transferase subunit B: ABE41_012255.
* Acetoacetyl-CoA <=> Acetoacetate. Acetoacetyl-CoA + Acetate <=> Acetoacetate + Acetyl-CoA (R01359, EC 2.8.3.8). Catalysed by acetate CoA/acetoacetate CoA-transferase alpha subunit: ABE41_010680; acetate CoA/acetoacetate CoA-transferase beta subunit: ABE41_010685.
* Acetoacetyl-CoA <=> (S)-3-Hydroxybutanoyl-CoA. (S)-3-Hydroxybutanoyl-CoA + NADP+ <=> Acetoacetyl-CoA + NADPH + H+ (R01976, EC 1.1.1.157). Catalysed by 3-hydroxybutyryl-CoA dehydrogenase: ABE41_003860, ABE41_006430, ABE41_018205, ABE41_019430.
* 3-Oxopropanoate <=> beta-Alanine. beta-Alanine + 2-Oxoglutarate <=> 3-Oxopropanoate + L-Glutamate (R00908, EC 2.6.1.19). Catalysed by 4-aminobutyrate aminotransferase: ABE41_007135; 4-aminobutyrate aminotransferase / (S)-3-amino-2-methylpropionate transaminase / 5-aminovalerate transaminase: ABE41_010695.
* Propanoyl-CoA <=> Propanoyl phosphate. Propanoyl-CoA + Orthophosphate <=> Propanoyl phosphate + CoA (R00921, EC 2.3.1.8). Catalysed by phosphate acetyltransferase: ABE41_019585.
* Propanoyl-CoA <=> 2-Methylacetoacetyl-CoA. Propanoyl-CoA + Acetyl-CoA <=> CoA + 2-Methylacetoacetyl-CoA (R00927, EC 2.3.1.16). Catalysed by acetyl-CoA acyltransferase: ABE41_015800, ABE41_020125.
* Propanoyl-CoA <=> Enzyme N6-(S-propyldihydrolipoyl)lysine. Propanoyl-CoA + Enzyme N6-(dihydrolipoyl)lysine <=> CoA + Enzyme N6-(S-propyldihydrolipoyl)lysine (R10998, EC 2.3.1.168). Catalysed by 2-oxoisovalerate dehydrogenase E2 component (dihydrolipoyl transacylase): ABE41_003930, ABE41_012440.
* Fumarate <=> L-Aspartate. L-Aspartate <=> Fumarate + Ammonia (R00490, EC 4.3.1.1). Catalysed by aspartate ammonia-lyase: aspA (ABE41_015355).
* L-Glutamate <=> L-Glutamine. L-Glutamine + H2O <=> L-Glutamate + Ammonia (R00256, EC 3.5.1.2, 6.3.5.5). Catalysed by carbamoyl-phosphate synthase large subunit: ABE41_009375, ABE41_015525; carbamoyl-phosphate synthase small subunit: ABE41_009370, ABE41_015530; phosphoribosylformylglycinamidine synthase subunit PurQ / glutaminase: ABE41_001350.
* 2-Oxoglutaramate <=> 2-Oxoglutarate. 2-Oxoglutaramate + H2O <=> 2-Oxoglutarate + Ammonia (R00269, EC 3.5.1.3). Catalysed by omega-amidase: ABE41_008280.
* L-Glutamate <=> D-Glutamate (R00260, EC 5.1.1.3). Catalysed by glutamate racemase: ABE41_014005.
* 2-Oxoglutarate <=> L-Glutamate. 2 L-Glutamate + NADP+ <=> L-Glutamine + 2-Oxoglutarate + NADPH + H+ (R00114, EC 1.4.1.13). Catalysed by glutamate synthase (NADPH) large chain: ABE41_011085; glutamate synthase (NADPH) small chain: ABE41_011090.
* L-Glutamate <=> (S)-1-Pyrroline-5-carboxylate. (S)-1-Pyrroline-5-carboxylate + NAD+ + 2 H2O <=> L-Glutamate + NADH + H+ (R00707, EC 1.2.1.88). Catalysed by 1-pyrroline-5-carboxylate dehydrogenase: ABE41_001450.
* 2-Oxoglutarate <=> L-Glutamate. L-Glutamate + NAD+ + H2O <=> 2-Oxoglutarate + Ammonia + NADH + H+ (R00243, EC 1.4.1.2). Catalysed by glutamate dehydrogenase: ABE41_011970.
* (4R)-4-Hydroxy-2-oxoglutarate <=> L-erythro-4-Hydroxyglutamate. L-erythro-4-Hydroxyglutamate + 2-Oxoglutarate <=> (4R)-4-Hydroxy-2-oxoglutarate + L-Glutamate (R05052, EC 2.6.1.1). Catalysed by aspartate aminotransferase: ABE41_011665.
* L-erythro-4-Hydroxyglutamate <=> L-1-Pyrroline-3-hydroxy-5-carboxylate. L-1-Pyrroline-3-hydroxy-5-carboxylate + NAD+ + 2 H2O <=> L-erythro-4-Hydroxyglutamate + NADH + H+ (R04444, EC 1.2.1.88). Catalysed by 1-pyrroline-5-carboxylate dehydrogenase: ABE41_001450.
* L-erythro-4-Hydroxyglutamate <=> L-1-Pyrroline-3-hydroxy-5-carboxylate. L-1-Pyrroline-3-hydroxy-5-carboxylate + NADP+ + 2 H2O <=> L-erythro-4-Hydroxyglutamate + NADPH + H+ (R04445, EC 1.2.1.88). Catalysed by 1-pyrroline-5-carboxylate dehydrogenase: ABE41_001450.
* L-erythro-4-Hydroxyglutamate <=> L-4-Hydroxyglutamate semialdehyde. L-erythro-4-Hydroxyglutamate + NADH + H+ <=> L-4-Hydroxyglutamate semialdehyde + NAD+ + H2O (R05051, EC 1.2.1.88). Catalysed by 1-pyrroline-5-carboxylate dehydrogenase: ABE41_001450.
* (4R)-4-Hydroxy-2-oxoglutarate <=> L-erythro-4-Hydroxyglutamate. D-Aspartate + (4R)-4-Hydroxy-2-oxoglutarate <=> Oxaloacetate + L-erythro-4-Hydroxyglutamate (R05053, EC 2.6.1.21). Catalysed by D-alanine transaminase: ABE41_010890.
* Pyridoxine <=> Pyridoxine phosphate. ATP + Pyridoxine <=> ADP + Pyridoxine phosphate (R01909, EC 2.7.1.35). Catalysed by pyridoxine kinase: ABE41_002125.
* Glycine <=> L-2-Amino-3-oxobutanoic acid. Acetyl-CoA + Glycine <=> CoA + L-2-Amino-3-oxobutanoic acid (R00371, EC 2.3.1.29). Catalysed by glycine C-acetyltransferase: ABE41_010110, ABE41_011540.
* Glycine <=> L-Threonine. L-Threonine <=> Glycine + Acetaldehyde (R00751, EC 4.1.2.48). Catalysed by threonine aldolase: ABE41_010830.
* L-Threonine <=> L-2-Amino-3-oxobutanoic acid. L-Threonine + NAD+ <=> L-2-Amino-3-oxobutanoic acid + NADH + H+ (R01465, EC 1.1.1.103). Catalysed by threonine 3-dehydrogenase: ABE41_010105.
* L-Aspartate <=> D-Aspartate (R00491, EC 5.1.1.13). Catalysed by aspartate racemase: ABE41_012845.
* Acetate <=> Acetyl adenylate. ATP + Acetate <=> Diphosphate + Acetyl adenylate (R00316, EC 6.2.1.1). Catalysed by acetyl-CoA synthetase: ABE41_004575, ABE41_014475, ABE41_014540.
* Acetyl adenylate <=> Acetyl-CoA. Acetyl adenylate + CoA <=> AMP + Acetyl-CoA (R00236, EC 6.2.1.1). Catalysed by acetyl-CoA synthetase: ABE41_004575, ABE41_014475, ABE41_014540.
* Acetaldehyde <=> Acetate. Acetaldehyde + NAD+ + H2O <=> Acetate + NADH + H+ (R00710, EC 1.2.1.3). Catalysed by aldehyde dehydrogenase (NAD+): ABE41_003565, ABE41_003855.
* alpha-D-Ribose 1,2-cyclic phosphate 5-phosphate <=> D-Ribose 1,5-bisphosphate. alpha-D-Ribose 1,2-cyclic phosphate 5-phosphate + H2O <=> D-Ribose 1,5-bisphosphate (R10205, EC 3.1.4.55). Catalysed by phosphoribosyl 1,2-cyclic phosphate phosphodiesterase: ABE41_017495.
* (S)-Lactate <=> Lactoyl-CoA. Lactoyl-CoA + Propanoate <=> (S)-Lactate + Propanoyl-CoA (R01449, EC 2.8.3.1). Catalysed by propionate CoA-transferase: ABE41_018180, ABE41_018200.
* Pyruvate <=> (R)-Lactate. (R)-Lactate + 2 Ferricytochrome c <=> Pyruvate + 2 Ferrocytochrome c + 2 H+ (R00197, EC 1.1.2.4). Catalysed by D-lactate dehydrogenase (cytochrome): ABE41_004350.
* Pyruvate <=> L-Cysteine. L-Cysteine + H2O <=> Hydrogen sulfide + Pyruvate + Ammonia (R00782, EC 4.4.1.1). Catalysed by cystathionine gamma-lyase / homocysteine desulfhydrase: ABE41_013445.
* L-Cystine <=> Thiocysteine. L-Cystine + H2O <=> Pyruvate + Ammonia + Thiocysteine (R02408, EC 4.4.1.1). Catalysed by cystathionine gamma-lyase / homocysteine desulfhydrase: ABE41_013445.
* L-Cysteate <=> 3-Sulfopyruvate. L-Cysteate + 2-Oxoglutarate <=> 3-Sulfopyruvate + L-Glutamate (R02433, EC 2.6.1.1). Catalysed by aspartate aminotransferase: ABE41_011665.
* Pyruvate <=> D-Alanine. D-Alanine + 2-Oxoglutarate <=> Pyruvate + D-Glutamate (R01148, EC 2.6.1.21). Catalysed by D-alanine transaminase: ABE41_010890.
* D-Alanine <=> D-Alanyl-D-alanine. ATP + 2 D-Alanine <=> ADP + Orthophosphate + D-Alanyl-D-alanine (R01150, EC 6.3.2.4). Catalysed by D-alanine-D-alanine ligase: ABE41_011975.
* Pyruvate <=> D-Alanine. D-Amino acid + Pyruvate <=> 2-Oxo acid + D-Alanine (R01344, EC 2.6.1.21). Catalysed by D-alanine transaminase: ABE41_010890.
* Pyruvate <=> Mercaptopyruvate. Mercaptopyruvate + Thioredoxin <=> Hydrogen sulfide + Pyruvate + Thioredoxin disulfide (R03105, EC 2.8.1.2). Catalysed by thiosulfate/3-mercaptopyruvate sulfurtransferase: ABE41_010640.
* 3-Sulfinylpyruvate <=> 3-Sulfino-L-alanine. 3-Sulfino-L-alanine + 2-Oxoglutarate <=> 3-Sulfinylpyruvate + L-Glutamate (R02619, EC 2.6.1.1). Catalysed by aspartate aminotransferase: ABE41_011665.
* L-Cysteine + [Enzyme]-cysteine <=> [Enzyme]-S-sulfanylcysteine. [Enzyme]-cysteine + L-Cysteine <=> [Enzyme]-S-sulfanylcysteine + L-Alanine (R07460, EC 2.8.1.7). Catalysed by cysteine desulfurase: ABE41_013565, ABE41_013720, ABE41_014490.
* Mercaptopyruvate <=> L-Cysteine. L-Cysteine + 2-Oxoglutarate <=> Mercaptopyruvate + Glutamate (R00896, EC 2.6.1.1). Catalysed by aspartate aminotransferase: ABE41_011665.
* Phosphoenolpyruvate <=> Pyruvate. Nucleoside triphosphate + Pyruvate <=> NDP + Phosphoenolpyruvate (R02320, EC 2.7.1.40). Catalysed by pyruvate kinase: ABE41_014325.
* Oxaloacetate <=> L-Aspartate. L-Aspartate + H2O + Oxygen <=> Oxaloacetate + Ammonia + Hydrogen peroxide (R00357, EC 1.4.3.16, 1.4.3.2). Catalysed by L-aspartate oxidase: ABE41_013715; L-amino-acid oxidase: ABE41_003350.
* Glyoxylate <=> Glycolate. Glycolate + NAD+ <=> Glyoxylate + NADH + H+ (R00717, EC 1.1.1.26). Catalysed by glyoxylate reductase: ABE41_015560.
* 2-Oxoglutarate <=> Succinyl-CoA. 2-Oxoglutarate + CoA + NAD+ <=> Succinyl-CoA + CO2 + NADH + H+ (R08549, EC 1.2.1.105). Catalysed by 2-oxoglutarate dehydrogenase E1 component: ABE41_010955; dihydrolipoyl dehydrogenase: ABE41_003935, ABE41_008910, ABE41_012455; 2-oxoglutarate dehydrogenase E2 component (dihydrolipoamide succinyltransferase): ABE41_010960.
* D-Glutamate <=> D-Glutamine. D-Glutamine + H2O <=> D-Glutamate + Ammonia (R01579, EC 3.5.1.2). Catalysed by phosphoribosylformylglycinamidine synthase subunit PurQ / glutaminase: ABE41_001350.
* 5'-Methylthioadenosine <=> 5'-S-Methyl-5'-thioinosine. 5'-Methylthioadenosine + H2O <=> 5'-S-Methyl-5'-thioinosine + Ammonia (R09660, EC 3.5.4.31). Catalysed by 5-methylthioadenosine/S-adenosylhomocysteine deaminase: ABE41_019520.
* 2-Hydroxy-6-oxoocta-2,4,7-trienoate <=> 3-Vinylcatechol. 3-Vinylcatechol + Oxygen <=> 2-Hydroxy-6-oxoocta-2,4,7-trienoate (R05404, EC 1.13.11.2). Catalysed by catechol 2,3-dioxygenase: ABE41_016570.
* 2-Methylpropanoyl-CoA <=> 2-Methylprop-2-enoyl-CoA. 2-Methylpropanoyl-CoA + Acceptor <=> 2-Methylprop-2-enoyl-CoA + Reduced acceptor (R02661, EC 1.3.8.1, 1.3.8.7). Catalysed by butyryl-CoA dehydrogenase: ABE41_019420; acyl-CoA dehydrogenase: ABE41_020130.
* 2-Methylprop-2-enoyl-CoA <=> (S)-3-Hydroxyisobutyryl-CoA. 2-Methylprop-2-enoyl-CoA + H2O <=> (S)-3-Hydroxyisobutyryl-CoA (R04224, EC 4.2.1.17). Catalysed by enoyl-CoA hydratase: ABE41_003845.
* (S)-Methylmalonate semialdehyde <=> Methylmalonate. (S)-Methylmalonate semialdehyde + NAD+ + H2O <=> Methylmalonate + NADH + H+ (R03869, EC 1.2.1.3). Catalysed by aldehyde dehydrogenase (NAD+): ABE41_003565, ABE41_003855.
* (S)-Methylmalonate semialdehyde <=> L-3-Aminoisobutanoate. L-3-Aminoisobutanoate + 2-Oxoglutarate <=> (S)-Methylmalonate semialdehyde + L-Glutamate (R04188, EC 2.6.1.22). Catalysed by 4-aminobutyrate aminotransferase / (S)-3-amino-2-methylpropionate transaminase / 5-aminovalerate transaminase: ABE41_010695.
* 2-Methylpropanoyl-CoA <=> [Dihydrolipoyllysine-residue (2-methylpropanoyl)transferase] S-(2-methylpropanoyl)dihydrolipoyllysine. 2-Methylpropanoyl-CoA + Enzyme N6-(dihydrolipoyl)lysine <=> CoA + [Dihydrolipoyllysine-residue (2-methylpropanoyl)transferase] S-(2-methylpropanoyl)dihydrolipoyllysine (R02662, EC 2.3.1.168). Catalysed by 2-oxoisovalerate dehydrogenase E2 component (dihydrolipoyl transacylase): ABE41_003930, ABE41_012440.
* D-Phenylalanine <=> Phenylpyruvate. D-Phenylalanine + 2-Oxoglutarate <=> Phenylpyruvate + D-Glutamate (R01582, EC 2.6.1.21). Catalysed by D-alanine transaminase: ABE41_010890.
* L-Phenylalanine <=> Phenylpyruvate. L-Phenylalanine + H2O + NAD+ <=> Phenylpyruvate + Ammonia + NADH + H+ (R00688, EC 1.4.1.20). Catalysed by phenylalanine dehydrogenase: ABE41_003915.
* L-Phenylalanine <=> Phenylpyruvate. L-Phenylalanine + H2O + Oxygen <=> Phenylpyruvate + Ammonia + Hydrogen peroxide (R00689, EC 1.4.3.2). Catalysed by L-amino-acid oxidase: ABE41_003350.
* 2-Phenylacetamide <=> Phenylacetic acid. 2-Phenylacetamide + H2O <=> Phenylacetic acid + Ammonia (R02540, EC 3.5.1.4). Catalysed by amidase: ABE41_010835.
* 2,5-Dihydroxybenzoate <=> Maleylpyruvate. 2,5-Dihydroxybenzoate + Oxygen <=> Maleylpyruvate (R02656, EC 1.13.11.4). Catalysed by gentisate 1,2-dioxygenase: ABE41_018095.
* L-Tyrosine <=> 3-(4-Hydroxyphenyl)pyruvate. L-Tyrosine + H2O + NAD+ <=> 3-(4-Hydroxyphenyl)pyruvate + Ammonia + NADH + H+ (R09830, EC 1.4.1.20). Catalysed by phenylalanine dehydrogenase: ABE41_003915.
* 4-Hydroxyphenylacetate <=> 3,4-Dihydroxyphenylacetate. 4-Hydroxyphenylacetate + Oxygen + NADH + H+ <=> 3,4-Dihydroxyphenylacetate + NAD+ + H2O (R02698, EC 1.14.14.9). Catalysed by 4-hydroxyphenylacetate 3-monooxygenase: ABE41_002760, ABE41_008075; anthranilate 3-monooxygenase (FAD) / 4-hydroxyphenylacetate 3-monooxygenase: ABE41_004850.
* Mandelonitrile <=> Prunasin. Prunasin + H2O <=> Mandelonitrile + D-Glucose (R02558, EC 3.2.1.21). Catalysed by beta-glucosidase: ABE41_005270, ABE41_017690.
* Prunasin <=> Amygdalin. Prunasin + D-Glucose <=> Amygdalin + H2O (R02985, EC 3.2.1.21). Catalysed by beta-glucosidase: ABE41_005270, ABE41_017690.
* Quercetin <=> Isoquercitrin. Isoquercitrin + H2O <=> Quercetin + beta-D-Glucose (R13065, EC 3.2.1.21). Catalysed by beta-glucosidase: ABE41_005270, ABE41_017690.
* Itaconate <=> Itaconyl-CoA. ATP + Itaconate + CoA <=> ADP + Orthophosphate + Itaconyl-CoA (R02404, EC 6.2.1.5). Catalysed by succinyl-CoA synthetase alpha subunit: ABE41_009635; succinyl-CoA synthetase beta subunit: ABE41_009630.
* Glycerone phosphate <=> Methylglyoxal. Glycerone phosphate <=> Methylglyoxal + Orthophosphate (R01016, EC 4.2.3.3). Catalysed by methylglyoxal synthase: ABE41_011725.
* GTP <=> Guanosine 3'-diphosphate 5'-triphosphate. ATP + GTP <=> AMP + Guanosine 3'-diphosphate 5'-triphosphate (R00429, EC 2.7.6.5). Catalysed by GTP diphosphokinase / guanosine-3',5'-bis(diphosphate) 3'-diphosphatase: ABE41_013620; GTP pyrophosphokinase: ABE41_008605.
* Guanosine 3',5'-bis(diphosphate) <=> GDP. Guanosine 3',5'-bis(diphosphate) + H2O <=> GDP + Diphosphate (R00336, EC 3.1.7.2). Catalysed by GTP diphosphokinase / guanosine-3',5'-bis(diphosphate) 3'-diphosphatase: ABE41_013620.
* GDP <=> GTP. GTP + Pyruvate <=> GDP + Phosphoenolpyruvate (R00430, EC 2.7.1.40). Catalysed by pyruvate kinase: ABE41_014325.
* Guanosine <=> Guanine. Guanosine + H2O <=> Guanine + D-Ribose (R01677, EC 3.2.2.1). Catalysed by purine nucleosidase: ABE41_003215, ABE41_005680, ABE41_018645.
* Guanine <=> GMP. GMP + Diphosphate <=> Guanine + 5-Phospho-alpha-D-ribose 1-diphosphate (R01229, EC 2.4.2.22, 2.4.2.8). Catalysed by hypoxanthine phosphoribosyltransferase: ABE41_000365, ABE41_016740; xanthine phosphoribosyltransferase: ABE41_011295.
* Xanthosine <=> Xanthine. Xanthosine + H2O <=> Xanthine + D-Ribose (R02143, EC 3.2.2.1). Catalysed by purine nucleosidase: ABE41_003215, ABE41_005680, ABE41_018645.
* Xanthine <=> Xanthosine 5'-phosphate. Xanthosine 5'-phosphate + Diphosphate <=> Xanthine + 5-Phospho-alpha-D-ribose 1-diphosphate (R02142, EC 2.4.2.22, 2.4.2.8). Catalysed by hypoxanthine phosphoribosyltransferase: ABE41_000365, ABE41_016740; xanthine phosphoribosyltransferase: ABE41_011295.
* Xanthosine 5'-phosphate <=> Xanthosine. Xanthosine 5'-phosphate + H2O <=> Xanthosine + Orthophosphate (R02719, EC 3.1.3.5). Catalysed by 5'-nucleotidase: ABE41_017395.
* Xanthosine <=> Xanthine. Xanthosine + Orthophosphate <=> Xanthine + alpha-D-Ribose 1-phosphate (R02297, EC 2.4.2.1). Catalysed by purine-nucleoside phosphorylase: ABE41_012195; purine-nucleoside phosphorylase: ABE41_018030.
* dGTP <=> dGMP. dGTP + H2O <=> dGMP + Diphosphate (R01855, EC 3.6.1.-). Catalysed by XTP/dITP diphosphohydrolase: ABE41_013995.
* Deoxyguanosine <=> dGMP. ATP + Deoxyguanosine <=> ADP + dGMP (R01967, EC 2.7.1.113). Catalysed by deoxyguanosine kinase: ABE41_000075.
* Deoxyguanosine <=> dGMP. dGMP + H2O <=> Deoxyguanosine + Orthophosphate (R01968, EC 3.1.3.5). Catalysed by 5'-nucleotidase: ABE41_017395.
* Deoxyguanosine <=> Guanine. Deoxyguanosine + Orthophosphate <=> Guanine + 2-Deoxy-D-ribose 1-phosphate (R01969, EC 2.4.2.1). Catalysed by purine-nucleoside phosphorylase: ABE41_012195; purine-nucleoside phosphorylase: ABE41_018030.
* Dihydrofolate <=> Folate. Dihydrofolate + NAD+ <=> Folate + NADH + H+ (R02235, EC 1.5.1.3). Catalysed by dihydrofolate reductase: ABE41_015645.
* Folate <=> Tetrahydrofolate. Tetrahydrofolate + 2 NAD+ <=> Folate + 2 NADH + 2 H+ (R00937, EC 1.5.1.3). Catalysed by dihydrofolate reductase: ABE41_015645.
* Folinic acid <=> 5,10-Methenyltetrahydrofolate. ATP + Folinic acid + H+ <=> ADP + Orthophosphate + 5,10-Methenyltetrahydrofolate (R02301, EC 6.3.3.2). Catalysed by 5-formyltetrahydrofolate cyclo-ligase: ABE41_002055, ABE41_012840.
* Tetrahydrofolate <=> 10-Formyltetrahydrofolate. L-Methionyl-tRNA + 10-Formyltetrahydrofolate <=> Tetrahydrofolate + N-Formylmethionyl-tRNA (R03940, EC 2.1.2.9). Catalysed by methionyl-tRNA formyltransferase: ABE41_009445.
* Tetrahydrofolate <=> 5,10-Methenyltetrahydrofolate. 5'-Phosphoribosylglycinamide + 5,10-Methenyltetrahydrofolate + H2O <=> 5'-Phosphoribosyl-N-formylglycinamide + Tetrahydrofolate (R04326, EC 2.1.2.2). Catalysed by phosphoribosylglycinamide formyltransferase 1: ABE41_001370.
* Folate <=> Tetrahydrofolate. Tetrahydrofolate + 2 NADP+ <=> Folate + 2 NADPH + 2 H+ (R00940, EC 1.5.1.3). Catalysed by dihydrofolate reductase: ABE41_015645.
* Dihydrofolate <=> Folate. Dihydrofolate + NADP+ <=> Folate + NADPH + H+ (R02236, EC 1.5.1.3). Catalysed by dihydrofolate reductase: ABE41_015645.
* L-Methionine <=> 4-Methylthio-2-oxobutanoic acid. L-Methionine + H2O + Oxygen <=> 4-Methylthio-2-oxobutanoic acid + Ammonia + Hydrogen peroxide (R00648, EC 1.4.3.2). Catalysed by L-amino-acid oxidase: ABE41_003350.
* L-Methionine <=> Methanethiol. O-Acetyl-L-homoserine + Methanethiol <=> L-Methionine + Acetate (R00651, EC 2.5.1.49). Catalysed by O-acetylhomoserine (thiol)-lyase: ABE41_004555, ABE41_011410.
* Thiosulfate <=> Sulfite. Thiosulfate + Cyanide ion <=> Sulfite + Thiocyanate (R01931, EC 2.8.1.1). Catalysed by thiosulfate/3-mercaptopyruvate sulfurtransferase: ABE41_010640.
* P1,P4-Bis(5'-adenosyl)tetraphosphate <=> ADP. P1,P4-Bis(5'-adenosyl)tetraphosphate + H2O <=> 2 ADP (R00125, EC 3.6.1.41). Catalysed by bis(5'-nucleosyl)-tetraphosphatase (symmetrical): ABE41_013315.
* Adenosine <=> Adenine. Adenosine + H2O <=> Adenine + D-Ribose (R01245, EC 3.2.2.1). Catalysed by purine nucleosidase: ABE41_003215, ABE41_005680, ABE41_018645.
* Adenosine <=> Adenine. Adenosine + Orthophosphate <=> Adenine + alpha-D-Ribose 1-phosphate (R01561, EC 2.4.2.1). Catalysed by purine-nucleoside phosphorylase: ABE41_012195; purine-nucleoside phosphorylase: ABE41_018030; purine-nucleoside/S-methyl-5'-thioadenosine phosphorylase / adenosine deaminase: ABE41_009305.
* AMP <=> Adenine. AMP + Diphosphate <=> Adenine + 5-Phospho-alpha-D-ribose 1-diphosphate (R00190, EC 2.4.2.7). Catalysed by adenine phosphoribosyltransferase: ABE41_013625.
* dATP <=> dADP. dATP + Pyruvate <=> dADP + Phosphoenolpyruvate (R01138, EC 2.7.1.40). Catalysed by pyruvate kinase: ABE41_014325.
* dADP <=> dAMP. ATP + dAMP <=> ADP + dADP (R01547, EC 2.7.4.3). Catalysed by adenylate kinase: ABE41_000725.
* dAMP <=> Deoxyadenosine. dAMP + H2O <=> Deoxyadenosine + Orthophosphate (R02088, EC 3.1.3.5). Catalysed by 5'-nucleotidase: ABE41_017395.
* Deoxyadenosine <=> Adenine. Deoxyadenosine + Orthophosphate <=> Adenine + 2-Deoxy-D-ribose 1-phosphate (R02557, EC 2.4.2.1). Catalysed by purine-nucleoside phosphorylase: ABE41_012195; purine-nucleoside phosphorylase: ABE41_018030.
* dAMP <=> Deoxyadenosine. ATP + Deoxyadenosine <=> ADP + dAMP (R02089, EC 2.7.1.76). Catalysed by deoxyadenosine/deoxycytidine kinase: ABE41_000070.
* Dimethyl sulfone <=> Methanesulfonic acid. Dimethyl sulfone + 2 Reduced FMN + 2 Oxygen <=> Methanesulfonic acid + Formaldehyde + 2 FMN + 2 H2O (R10203, EC 1.14.14.35). Catalysed by dimethylsulfone monooxygenase: ABE41_004740.
* L-Methionine <=> Methanethiol. L-Methionine + H2O <=> Methanethiol + Ammonia + 2-Oxobutanoate (R00654, EC 4.4.1.11). Catalysed by methionine-gamma-lyase: ABE41_014515.
* L-Methionine <=> L-Methionine S-oxide. L-Methionine + Thioredoxin disulfide + H2O <=> L-Methionine S-oxide + Thioredoxin (R02025, EC 1.8.4.14). Catalysed by L-methionine (R)-S-oxide reductase: ABE41_014510.
* Cob(I)yrinate a,c diamide <=> Adenosyl cobyrinate a,c diamide. Cob(I)yrinate a,c diamide + ATP <=> Adenosyl cobyrinate a,c diamide + Triphosphate (R05220, EC 2.5.1.17). Catalysed by cob(I)alamin adenosyltransferase: ABE41_002610, ABE41_016170.
* 1-(5'-Phosphoribosyl)-5-amino-4-imidazolecarboxamide <=> 5-Amino-4-imidazolecarboxyamide. 1-(5'-Phosphoribosyl)-5-amino-4-imidazolecarboxamide + Diphosphate <=> 5-Amino-4-imidazolecarboxyamide + 5-Phospho-alpha-D-ribose 1-diphosphate (R04378, EC 2.4.2.7). Catalysed by adenine phosphoribosyltransferase: ABE41_013625.
* Inosine <=> Hypoxanthine. Inosine + H2O <=> Hypoxanthine + D-Ribose (R01770, EC 3.2.2.1). Catalysed by purine nucleosidase: ABE41_003215, ABE41_005680, ABE41_018645.
* Hypoxanthine <=> Adenine. Adenine + H2O <=> Hypoxanthine + Ammonia (R01244, EC 3.5.4.2). Catalysed by adenine deaminase: ABE41_001390.
* Hypoxanthine <=> Deoxyinosine. Deoxyinosine + Orthophosphate <=> Hypoxanthine + 2-Deoxy-D-ribose 1-phosphate (R02748, EC 2.4.2.1). Catalysed by purine-nucleoside phosphorylase: ABE41_012195; purine-nucleoside phosphorylase: ABE41_018030.
* IMP <=> Hypoxanthine. IMP + Diphosphate <=> Hypoxanthine + 5-Phospho-alpha-D-ribose 1-diphosphate (R01132, EC 2.4.2.8). Catalysed by hypoxanthine phosphoribosyltransferase: ABE41_000365, ABE41_016740.
* Dimethylallyl diphosphate <=> tRNA containing 6-isopentenyladenosine. Dimethylallyl diphosphate + tRNA adenine <=> Diphosphate + tRNA containing 6-isopentenyladenosine (R01122, EC 2.5.1.75). Catalysed by tRNA dimethylallyltransferase: ABE41_010140.
* 3-Methyl-2-oxobutanoic acid <=> L-Valine. L-Valine + H2O + NAD+ <=> 3-Methyl-2-oxobutanoic acid + Ammonia + NADH + H+ (R01434, EC 1.4.1.9). Catalysed by leucine dehydrogenase: ABE41_012465.
* 3-Methyl-2-oxobutanoic acid <=> [Dihydrolipoyllysine-residue (2-methylpropanoyl)transferase] S-(2-methylpropanoyl)dihydrolipoyllysine. 3-Methyl-2-oxobutanoic acid + Enzyme N6-(lipoyl)lysine <=> [Dihydrolipoyllysine-residue (2-methylpropanoyl)transferase] S-(2-methylpropanoyl)dihydrolipoyllysine + CO2 (R01701, EC 1.2.4.4). Catalysed by 2-oxoisovalerate dehydrogenase E1 component subunit alpha: ABE41_003920, ABE41_012450; 2-oxoisovalerate dehydrogenase E1 component subunit beta: ABE41_003925, ABE41_012445.
* 2-Oxobutanoate <=> 2-(alpha-Hydroxypropyl)thiamine diphosphate. 2-Oxobutanoate + Thiamin diphosphate <=> 2-(alpha-Hydroxypropyl)thiamine diphosphate + CO2 (R10996, EC 1.2.4.4). Catalysed by 2-oxoisovalerate dehydrogenase E1 component subunit alpha: ABE41_003920, ABE41_012450; 2-oxoisovalerate dehydrogenase E1 component subunit beta: ABE41_003925, ABE41_012445.
* 2-(alpha-Hydroxypropyl)thiamine diphosphate <=> Enzyme N6-(S-propyldihydrolipoyl)lysine. 2-(alpha-Hydroxypropyl)thiamine diphosphate + Enzyme N6-(lipoyl)lysine <=> Enzyme N6-(S-propyldihydrolipoyl)lysine + Thiamin diphosphate (R10997, EC 1.2.4.4). Catalysed by 2-oxoisovalerate dehydrogenase E1 component subunit alpha: ABE41_003920, ABE41_012450; 2-oxoisovalerate dehydrogenase E1 component subunit beta: ABE41_003925, ABE41_012445.
* (S)-3-Methyl-2-oxopentanoic acid <=> L-Isoleucine. L-Isoleucine + NAD+ + H2O <=> (S)-3-Methyl-2-oxopentanoic acid + Ammonia + NADH + H+ (R02196, EC 1.4.1.9). Catalysed by leucine dehydrogenase: ABE41_012465.
* (S)-3-Methyl-2-oxopentanoic acid <=> [Dihydrolipoyllysine-residue (2-methylpropanoyl)transferase] S-(2-methylbutanoyl)dihydrolipoyllysine. (S)-3-Methyl-2-oxopentanoic acid + Enzyme N6-(lipoyl)lysine <=> [Dihydrolipoyllysine-residue (2-methylpropanoyl)transferase] S-(2-methylbutanoyl)dihydrolipoyllysine + CO2 (R04225, EC 1.2.4.4). Catalysed by 2-oxoisovalerate dehydrogenase E1 component subunit alpha: ABE41_003920, ABE41_012450; 2-oxoisovalerate dehydrogenase E1 component subunit beta: ABE41_003925, ABE41_012445.
* (S)-2-Methylbutanoyl-CoA <=> [Dihydrolipoyllysine-residue (2-methylpropanoyl)transferase] S-(2-methylbutanoyl)dihydrolipoyllysine. (S)-2-Methylbutanoyl-CoA + Enzyme N6-(dihydrolipoyl)lysine <=> CoA + [Dihydrolipoyllysine-residue (2-methylpropanoyl)transferase] S-(2-methylbutanoyl)dihydrolipoyllysine (R03174, EC 2.3.1.168). Catalysed by 2-oxoisovalerate dehydrogenase E2 component (dihydrolipoyl transacylase): ABE41_003930, ABE41_012440.
* D-Fructose <=> D-Fructose 6-phosphate. ATP + D-Fructose <=> ADP + D-Fructose 6-phosphate (R00760, EC 2.7.1.4). Catalysed by fructokinase: ABE41_017795, ABE41_019880.
* D-Fructose 1-phosphate <=> Glycerone phosphate. D-Fructose 1-phosphate <=> Glycerone phosphate + D-Glyceraldehyde (R02568, EC 4.1.2.13). Catalysed by fructose-bisphosphate aldolase, class II: ABE41_017225, ABE41_019335.
